Model Exported from COBRA Toolbox (emilpaulitz/PCM): Propanoate metabolism
Organism: Arabidopsis thaliana
3 reactions and 3 genes.

1. ATP:propanoate adenylyltransferase, EC 6.2.1.1
   Adenosine 5-triphosphate + 2 H+, proton + Propanoate ⇌ Diphosphate, Pyrophosphate + Propionyladenylate  (chloroplast)
   Genes: lcl_NC_050100.1_prot_NP_001354298.1_4217

2. Propionyladenylate:CoA propionyltransferase, EC 6.2.1.1
   CoA + 2 H+, proton + Propionyladenylate ⇌ Adenosine 5-monophosphate + Propanoyl-CoA  (chloroplast)
   Genes: lcl_NC_050100.1_prot_NP_001354298.1_4217

3. malonyl-CoA carboxy-lyase (acetyl-CoA-forming), EC 4.1.1.9
   H+, proton + [FA0705] CoA 3:1;O2 [Malonyl-Coenzyme A] → CO2, carbon dioxide + [FA0705] CoA 2:0 [Acetyl coenzyme A]  (chloroplast)
   Genes: Potri.004G005500 or Potri.011G010400
   Note: Evidence and GPR from Uniprot or BRENDA